Glycolysis / Gluconeogenesis in Homo sapiens
Subsystem of HCT_15_Zielinski_2017_core (PhysiCelldFBA/dfba_sbml_models), a genome-scale metabolic model of Homo sapiens. It holds 12 reactions and 41 genes.
The model file names no subsystems; reactions are grouped by the subsystem or pathway that their identifiers have in BiGG, VMH, KEGG or MetaCyc, so a group may be only a fragment of its pathway.

1. enolase (ENO), EC 4.2.1.11
   D-Glycerate 2-phosphate <=> H2O + Phosphoenolpyruvate  (cytosol)
   Genes: ENO3 or ENO3 or 26237 or ENO1 or ENO2

2. pyruvate kinase (PYK), EC 2.7.1.40
   ADP + H+ + Phosphoenolpyruvate => ATP + Pyruvate  (cytosol)
   Genes: PKLR or PKLR or PKM or PKM or PKM or TMEM54

3. L-lactate dehydrogenase (LDH_L), EC 1.1.1.27
   H+ + Nicotinamide adenine dinucleotide - reduced + Pyruvate => L-Lactate + Nicotinamide adenine dinucleotide  (cytosol)
   Genes: LDHA or LDHB or LDHC or LDHC or LDHAL6B or LDHAL6A or UEVLD or (LDHA and LDHB)

4. hexokinase (D-glucose:ATP) (HEX1), EC 2.7.1.1, 2.7.1.2
   ATP + D-Glucose => ADP + D-Glucose 6-phosphate + H+  (cytosol)
   Genes: GCK or GCK or GCK or HK1 or HK1 or HK1 or HK1 or HK1 or HK2 or HK3 or HKDC1

5. glucose-6-phosphate isomerase (PGI), EC 5.3.1.9
   D-Glucose 6-phosphate => D-Fructose 6-phosphate  (cytosol)
   Genes: GPI

6. phosphofructokinase (PFK), EC 2.7.1.11
   ATP + D-Fructose 6-phosphate => ADP + D-Fructose 1,6-bisphosphate + H+  (cytosol)
   Genes: PFKL or PFKM or PFKL or (PFKL and PFKM) or (PFKL and PFKM) or PFKP or (PFKL and PFKP) or (PFKL and PFKP) or (PFKM and PFKP)

7. fructose-bisphosphate aldolase (FBA), EC 4.1.2.13
   D-Fructose 1,6-bisphosphate <=> Dihydroxyacetone phosphate + Glyceraldehyde 3-phosphate  (cytosol)
   Genes: ALDOA or ALDOC or ALDOA or ALDOA or ALDOB

8. triose-phosphate isomerase (TPI), EC 5.3.1.1
   Dihydroxyacetone phosphate <=> Glyceraldehyde 3-phosphate  (cytosol)
   Genes: TPI1 or TPI1P2

9. glyceraldehyde-3-phosphate dehydrogenase (GAPD), EC 1.2.1.12, 1.2.1.59
   Glyceraldehyde 3-phosphate + Nicotinamide adenine dinucleotide + Phosphate => 3-Phospho-D-glyceroyl phosphate + H+ + Nicotinamide adenine dinucleotide - reduced  (cytosol)
   Genes: GAPDH or GAPDHS

10. phosphoglycerate kinase (PGK), EC 2.7.2.3
   3-Phospho-D-glycerate + ATP <=> 3-Phospho-D-glyceroyl phosphate + ADP  (cytosol)
   Genes: PGK1 or PGK2 or MIA3

11. pyruvate dehydrogenase (PDHm), EC 1.2.1, 1.2.1.51, 1.2.4.1
   Coenzyme A + Nicotinamide adenine dinucleotide + Pyruvate => Acetyl-CoA + CO2 + Nicotinamide adenine dinucleotide - reduced  (mitochondrion)
   Genes: (DLAT and DLD and PDHX and PDHA2 and PDHB) or (DLAT and DLD and PDHX and PDHA1 and PDHB)

12. phosphoglycerate mutase (PGM), EC 5.4.2.1, 5.4.2.11, 5.4.2.12
   D-Glycerate 2-phosphate <=> 3-Phospho-D-glycerate  (cytosol)
   Genes: PGAM1 or PGAM2 or PGAM2 or BPGM or BPGM